One subsystem of 172827.0 (lanl/friendlyNets), a genome-scale metabolic model of Meiothermus taiwanensis: 11 reactions and 8 genes.
The model file names no subsystems; reactions are grouped by the subsystem or pathway that their identifiers have in BiGG, VMH, KEGG or MetaCyc, so a group may be only a fragment of its pathway.

reaction | equation | compartment | EC | gene rule | PMID
CoA:apo-[acyl-carrier-protein] pantetheinephosphotransferase | apo-ACP + CoA <-> Adenosine 3-5-bisphosphate + ACP | cytosol | 2.7.8.-, 2.7.8.7 | WP_027887854.1 | -
ATP:pantothenate 4'-phosphotransferase | PAN + ATP -> ADP + H+ + 4-phosphopantothenate | cytosol | 2.7.1.33 | WP_027888380.1 or WP_027887958.1 | -
(R)-4'-Phosphopantothenate:L-cysteine ligase | CTP + L-Cysteine + 4-phosphopantothenate -> (R)-4'-Phosphopantothenoyl-L-cysteine + PPi + CMP + 2 H+ | cytosol | 6.3.2.5 | WP_027888381.1 | -
N-[(R)-4'-Phosphopantothenoyl]-L-cysteine carboxy-lyase | H+ + (R)-4'-Phosphopantothenoyl-L-cysteine -> CO2 + Phosphopantetheine | cytosol | 4.1.1.36 | WP_027888381.1 | -
ATP:pantetheine-4'-phosphate adenylyltransferase | Phosphopantetheine + ATP -> PPi + Dephospho-CoA | cytosol | 2.7.7.3 | WP_027887909.1 | -
ATP:dephospho-CoA 3'-phosphotransferase | Dephospho-CoA + ATP -> ADP + CoA + H+ | cytosol | 2.7.1.24 | WP_027886889.1 | -
(R)-4'-Phosphopantothenate:L-cysteine ligase | ATP + L-Cysteine + 4-phosphopantothenate -> PPi + AMP + 2 H+ + (R)-4'-Phosphopantothenoyl-L-cysteine | cytosol | 6.3.2.5, 6.3.2.51 | WP_027888381.1 | -
ATP:pantothenate 4'-phosphotransferase | N-Pantothenoylcysteine + ATP -> ADP + H+ + (R)-4'-Phosphopantothenoyl-L-cysteine | cytosol | 2.7.1.33 | WP_027888380.1 | -
ATP:pantothenate 4'-phosphotransferase | Pantetheine + ATP -> ADP + H+ + Phosphopantetheine | cytosol | 2.7.1.33, 2.7.1.34 | WP_027888380.1 or WP_027887958.1 | -
2,3-Dihydroxy-3-methylbutanoate:NADP+ oxidoreductase (isomerizing) | ALCTT + NADPH + H+ <-> NADP + 2,3-Dihydroxy-isovalerate | cytosol | 1.1.1.86 | WP_027888807.1 | -
2,3-Dihydroxy-3-methylbutanoate hydro-lyase | 2,3-Dihydroxy-isovalerate -> 3-Methyl-2-oxobutanoate + H2O | cytosol | 4.2.1.9 | WP_043982725.1 | -

Genes: WP_027888381.1, WP_043982725.1, WP_027886889.1, WP_027887909.1, WP_027887854.1, WP_027888380.1, WP_027887958.1, WP_027888807.1

Subsystem: Pantothenate and CoA biosynthesis